Path2Models BMID000000142294: Histidine metabolism
Organism: Methanolobus psychrophilus R15
9 reactions and 11 genes.
The model assigns no subsystems; reactions are grouped by the KEGG pathway of their KEGG reaction, so a group may be only a fragment of its pathway. Arrows are two-way because the pipeline did not curate directions.

- ATP + 5-phosphoribosyl diphosphate <=> diphosphate(3-) + 1-(5-phospho-D-ribosyl)-ATP in the intracellular. 1-(5-phospho-D-ribosyl)-ATP:diphosphate phospho-alpha-D-ribosyl-transferase (EC 2.4.2.17), encoded by Mpsy_0336 or Mpsy_1892.
- H(+) + diphosphate(3-) + 1-(5-phosphoribosyl)-5'-AMP <=> 1-(5-phospho-D-ribosyl)-ATP + H2O in the intracellular. Phosphoribosyl-ATP pyrophosphohydrolase (EC 3.6.1.31), encoded by Mpsy_1621.
- 3-(imidazol-4-yl)-2-oxopropyl phosphate(2-) + L-glutamate <=> L-histidinol phosphate(1-) + 2-oxoglutarate in the intracellular. 5-Amino-2-oxopentanoate:2-oxoglutarate aminotransferase (EC 2.6.1.9), encoded by Mpsy_2325.
- 3-(imidazol-4-yl)-2-oxopropyl phosphate(2-) + H2O <=> D-erythro-1-(imidazol-4-yl)glycerol 3-phosphate(2-) in the intracellular. D-erythro-1-(Imidazol-4-yl)glycerol 3-phosphate hydro-lyase (EC 4.2.1.19), encoded by Mpsy_1890.
- H(+) + D-erythro-1-(imidazol-4-yl)glycerol 3-phosphate(2-) + 5-amino-1-(5-phospho-D-ribosyl)imidazole-4-carboxamide(2-) + L-glutamate <=> 5-[(5-phospho-1-deoxy-D-ribulos-1-ylimino)methylamino]-1-(5-phospho-D-ribosyl)imidazole-4-carboxamide + L-glutamine zwitterion in the intracellular. R04558 (EC 2.4.2.-, 4.1.3.-), encoded by Mpsy_1595 or Mpsy_1832.
- 1-(5-phospho-D-ribosyl)-5-[(5-phospho-D-ribosylamino)methylideneamino]imidazole-4-carboxamide(4-) <=> 5-[(5-phospho-1-deoxy-D-ribulos-1-ylimino)methylamino]-1-(5-phospho-D-ribosyl)imidazole-4-carboxamide in the intracellular. N-(5'-Phospho-D-ribosylformimino)-5-amino-1- (5''-phospho-D-ribosyl)-4-imidazolecarboxamide ketol-isomerase (EC 5.3.1.16), encoded by Mpsy_1295 or Mpsy_1891.
- 1-(5-phospho-D-ribosyl)-5-[(5-phospho-D-ribosylamino)methylideneamino]imidazole-4-carboxamide(4-) <=> 1-(5-phosphoribosyl)-5'-AMP + H2O in the intracellular. 1-(5-phospho-D-ribosyl)-AMP 1,6-hydrolase (EC 3.5.4.19), encoded by Mpsy_1858.
- H2O + L-histidinal + NAD(+) <=> 2 H(+) + NADH(2-) + L-histidine zwitterion in the intracellular. L-histidinal:NAD+ oxidoreductase (EC 1.1.1.23), encoded by Mpsy_2705.
- H(+) + NADH(2-) + L-histidinal <=> L-histidinol(1+) + NAD(+) in the intracellular. L-Histidinol:NAD+ oxidoreductase (EC 1.1.1.23), encoded by Mpsy_2705.